One subsystem of iMM904_NADcorrected_1127_MTHFDi (tlawrence3/Tasmanian-Devil), a genome-scale metabolic model of Saccharomyces cerevisiae S288C: 17 reactions and 15 genes.

1. adenosylhomocysteinase, EC 3.3.1.1
   S Adenosyl L homocysteine + H2O => Adenosine + L_Homocysteine  (cytoplasm)
   Genes: SAH1

2. methionine synthase, EC 2.1.1.13
   5_Methyltetrahydrofolate + L_Homocysteine => H + L_Methionine + 5 6 7 8 Tetrahydrofolate  (cytoplasm)
   Genes: MET6

3. methionine adenosyltransferase, EC 2.5.1.6
   ATP + H2O + L_Methionine => S Adenosyl L methionine + Phosphate + Diphosphate  (cytoplasm)
   Genes: SAM2 or SAM1

4. adenosylmethionine decarboxylase, EC 4.1.1.50
   S Adenosyl L methionine + H => S_Adenosylmethioninamine + CO2  (cytoplasm)
   Genes: SPE2

5. cystathione b lyase peroxisomal, EC 4.4.1.8
   L_Cystathionine + H2O => L_Homocysteine + Ammonium + Pyruvate  (peroxisome)
   Genes: STR3

6. homoserine O trans acetylase, EC 2.3.1.31
   Acetyl_CoA + L_Homoserine <=> O Acetyl L homoserine + Coenzyme_A  (cytoplasm)
   Genes: MET2

7. O acetylhomoserine thiol lyase, EC 2.5.1.49
   O Acetyl L homoserine + Hydrogen_sulfide => Acetate + H + L_Homocysteine  (cytoplasm)
   Genes: MET17

8. metb1, EC 2.5.1.48
   O Acetyl L homoserine + L_Cysteine => Acetate + L_Cystathionine + H  (cytoplasm)
   Genes: STR2

9. cystathionine g lyase, EC 4.4.1.1
   L_Cystathionine + H2O => 2_Oxobutanoate + L_Cysteine + Ammonium  (cytoplasm)
   Genes: CYS3

10. O succinylhomoserine lyase elimination reversible, EC 2.5.1.48, 4.2.99.9, 4.3.1
   H2O + O Succinyl L homoserine <=> 2_Oxobutanoate + H + Ammonium + Succinate  (cytoplasm)
   Genes: YML082W

11. O succinylhomoserine lyase L cysteine, EC 2.5.1.48
   L_Cysteine + O Succinyl L homoserine => L_Cystathionine + H + Succinate  (cytoplasm)

12. cystathionine b lyase, EC 4.4.1.8
   L_Cystathionine + H2O => L_Homocysteine + Ammonium + Pyruvate  (cytoplasm)
   Genes: IRC7

13. 5 methylthioadenosine phosphorylase, EC 2.4.2.28
   5_Methylthioadenosine + Phosphate => 5 Methylthio 5 deoxy D ribose 1 phosphate + Adenine  (cytoplasm)
   Genes: MEU1

14. 5 methylthioribose 1 phosphate isomerase, EC 5.3.1.23
   5 Methylthio 5 deoxy D ribose 1 phosphate <=> 5 Methylthio 5 deoxy D ribulose 1 phosphate  (cytoplasm)

15. 5 Methylthio 5 deoxy D ribulose 1 phosphate dehydratase, EC 4.2.1.109
   5 Methylthio 5 deoxy D ribulose 1 phosphate => 2 3 diketo 5 methylthio 1 phosphopentane + H2O  (cytoplasm)

16. 2 3 diketo 5 methylthio 1 phosphopentane degradation reaction
   2 3 diketo 5 methylthio 1 phosphopentane + 3 H2O => 2 keto 4 methylthiobutyrate + Formate + 6 H + Phosphate  (cytoplasm)
   Genes: ADI1 and UTR4

17. 2 keto 4 methylthiobutyrate transamination, EC 2.6.1.5, 2.6.1.57
   2 keto 4 methylthiobutyrate + L_Glutamate => 2_Oxoglutarate + L_Methionine  (cytoplasm)

Subsystem: Methionine Metabolism